Histidine metabolism in Capnocytophaga ochracea DSM 7271
Subsystem of AGORA 1.03 Capnocytophaga ochracea DSM 7271, a genome-scale metabolic model of Capnocytophaga ochracea DSM 7271. It holds 3 reactions and 4 genes.

1. formimidoylglutamase (FGLU), EC 3.5.3.8
   N-Formimidoyl-L-glutamate + H2O + H+ → Formamide + L-glutamate(1-)  (cytosol)
   Genes: g.1959.peg.532

2. Histidase (HISD)
   L-histidine → Ammonium + Urocanate  (cytosol)
   Genes: g.1959.peg.1658 or g.1959.peg.505

3. imidazoleglycerol-phosphate dehydratase (IGPDH), EC 4.2.1.19
   D-erythro-1-(Imidazol-4-yl)glycerol 3-phosphate → H2O + 3-(Imidazol-4-yl)-2-oxopropyl phosphate  (cytosol)
   Genes: g.1959.peg.871